# Glycerolipid metabolism - Pseudoxanthomonas sp. JC1303
KEGG pathway psjc00561
Organism: Pseudoxanthomonas sp. JC1303
Projected from a reference pathway through KEGG orthologs, so not all of it need apply to this organism.
Only part of this genome's gene assignments is listed here.
Class: Metabolism > Lipid metabolism

## Reactions
- sn-Glycerol 3-phosphate => 1-Acyl-sn-glycerol 3-phosphate. sn-Glycerol 3-phosphate + Acyl-CoA <=> 1-Acyl-sn-glycerol 3-phosphate + CoA (R00851, EC 2.3.1.15). Catalysed by glycerol-3-phosphate O-acyltransferase: plsB (ACORQU_08885).
